# Cardiolipin Biosynthesis CL(14:1(11Z)/22:1(9Z)/14:1(11Z)/22:1(11Z)) (PW010339)

Organism: Saccharomyces cerevisiae S288C
Source: YMDB

## Reactions of these enzymes among the pathway's metabolites
1. PA(14:1(11Z)/22:1(9Z)) + Hydrogen Ion + Cytidine triphosphate => Pyrophosphate + CDP-DG(14:1(11Z)/22:1(9Z)); enzyme: Phosphatidate cytidylyltransferase (CDS1), Phosphatidate cytidylyltransferase, mitochondrial (TAM41)
2. CDP-DG(14:1(11Z)/22:1(9Z)) + Glycerol 3-phosphate => PGP(14:1(11Z)/22:1(9Z)) + Hydrogen Ion + Cytidine monophosphate; enzyme: CDP-diacylglycerol--glycerol-3-phosphate 3-phosphatidyltransferase (PGS1)
3. PGP(14:1(11Z)/22:1(9Z)) + Water => Phosphate + PG(14:1(11Z)/22:1(9Z)); enzyme: Phosphatidylglycerophosphatase GEP4, mitochondrial (GEP4)
4. PG(14:1(11Z)/22:1(9Z)) + CDP-DG(16:0/16:0) => Cytidine monophosphate + Hydrogen Ion + CL(14:1(11Z)/22:1(9Z)/14:1(11Z)/22:1(11Z)); enzyme: Cardiolipin synthase (CRD1)
5. CL(14:1(11Z)/22:1(9Z)/14:1(11Z)/22:1(11Z)) => 1-MLCL(0:0/16:0/16:0/16:0); enzyme: Cld1p (N1P9W4)
6. 2-MLCL(16:0/16:0/16:0/0:0) => CL(14:1(11Z)/22:1(9Z)/14:1(11Z)/22:1(11Z)); enzyme: Taz1p (N1NWI7)

## Proteins
Probable 1-acyl-sn-glycerol-3-phosphate acyltransferase (SLC1, YDL052C, P33333); Glycerol-3-phosphate O-acyltransferase 1 (GPT1, YBL011W, P32784); Glycerol-3-phosphate O-acyltransferase 2 (GPT2, YKR067W, P36148); Lysophospholipid acyltransferase (ALE1, YOR175C, Q08548); CDP-diacylglycerol--glycerol-3-phosphate 3-phosphatidyltransferase (PGS1, YCL004W, P25578); Phosphatidate cytidylyltransferase (CDS1, YBR029C, P38221); Cardiolipin synthase (CRD1, YDL142C, Q07560); Lipase 5 (TGL5, YOR081C, Q12043); Lipase 4 (TGL4, YKR089C, P36165); Phosphatidylglycerophosphatase GEP4, mitochondrial (GEP4, YHR100C, P38812); Taz1p (N1NWI7); Cld1p (N1P9W4); Mitochondrial distribution and morphology protein 35 (MDM35, YKL053C-A, O60200); Mitochondrial distribution and morphology protein 10 (MDM10, YAL010C, P18409); Maintenance of mitochondrial morphology protein 1 (MMM1, YLL006W, P41800); Mitochondrial distribution and morphology protein 34 (MDM34, YGL219C, P53083); Phosphatidate cytidylyltransferase, mitochondrial (TAM41, YGR046W, P53230); Protein UPS1, mitochondrial (UPS1, YLR193C, Q05776); Lysophosphatidic acid:oleoyl-CoA acyltransferase 1 (LOA1, YPR139C, Q06508); Mitochondrial distribution and morphology protein 12 (MDM12, YOL009C, Q92328)

## Metabolites
Coenzyme A; Glycerol 3-phosphate; Pyrophosphate; LPA(16:0/0:0); Cytidine triphosphate; Palmityl-CoA; Dihydroxyacetone phosphate; Cytidine monophosphate; NADPH; NADP; hexadec-2-enoyl-CoA; palmitoyl-CoA; hydron; water; phosphate; PA(16:0/16:1(9Z)); CL(14:1(11Z)/22:1(9Z)/14:1(11Z)/22:1(11Z)); 1-MLCL(0:0/16:0/16:0/16:0); 2-MLCL(16:0/16:0/16:0/0:0); CDP-DG(14:1(11Z)/22:1(9Z)); CDP-DG(16:0/16:0); PA(14:1(11Z)/22:1(9Z)); PGP(14:1(11Z)/22:1(9Z)); PG(14:1(11Z)/22:1(9Z)); Glycerone phosphate